Amino sugar and nucleotide sugar metabolism in Dehalococcoidia bacterium UBA2158
Subsystem of 1948480.0 (lanl/friendlyNets), a genome-scale metabolic model of Dehalococcoidia bacterium UBA2158. It holds 7 reactions and 5 genes.
The model file names no subsystems; reactions are grouped by the subsystem or pathway that their identifiers have in BiGG, VMH, KEGG or MetaCyc, so a group may be only a fragment of its pathway.

1. N-Acetyl-D-glucosamine-6-phosphate amidohydrolase (rxn01484_c0), EC 3.5.1.25
   N-Acetyl-D-glucosamine 6-phosphate + H2O <-> Acetate + D-Glucosamine phosphate  (cytosol)
   Genes: MCZ7579030.1

2. D-glucosamine-6-phosphate aminohydrolase (ketol isomerizing) (rxn00552_c0), EC 3.5.99.6
   H2O + D-Glucosamine phosphate -> NH3 + D-fructose-6-phosphate  (cytosol)
   Genes: MCZ7579021.1

3. D-Glucosamine 1-phosphate 1,6-phosphomutase (rxn01485_c0), EC 5.4.2.10
   D-Glucosamine1-phosphate <-> D-Glucosamine phosphate  (cytosol)
   Genes: MCZ7576642.1

4. Acetyl-CoA:D-glucosamine-1-phosphate N-acetyltransferase (rxn03638_c0), EC 2.3.1.157
   D-Glucosamine1-phosphate + Acetyl-CoA -> N-Acetyl-D-glucosamine1-phosphate + CoA + H+  (cytosol)
   Genes: MCZ7576236.1 and MCZ7576236.1

5. UTP:N-acetyl-alpha-D-glucosamine-1-phosphate uridylyltransferase (rxn00293_c0), EC 2.7.7.23
   UTP + N-Acetyl-D-glucosamine1-phosphate -> PPi + UDP-N-acetylglucosamine  (cytosol)
   Genes: MCZ7576236.1 and MCZ7576236.1

6. Phosphoenolpyruvate:UDP-N-acetyl-D-glucosamine 1-carboxyvinyl-transferase (rxn00461_c0), EC 2.5.1.7
   UDP-N-acetylglucosamine + Phosphoenolpyruvate -> UDP-N-acetylglucosamine enolpyruvate + Phosphate  (cytosol)
   Genes: MCZ7578327.1

7. UDP-N-acetylmuramate:NADP+ oxidoreductase (rxn02285_c0), EC 1.1.1.158, 1.3.1.98
   NADPH + H+ + UDP-N-acetylglucosamine enolpyruvate -> NADP + UDP-MurNAc  (cytosol)

Genes: MCZ7579030.1, MCZ7579021.1, MCZ7578327.1, MCZ7576236.1, MCZ7576642.1